Fatty acid biosynthesis in Gardnerella vaginalis
Subsystem of 2702.104 (emmamglass/bacterialvaginosis_interactions), a genome-scale metabolic model of Gardnerella vaginalis. It holds 33 reactions and 5 genes.
The model file names no subsystems; reactions are grouped by the subsystem or pathway that their identifiers have in BiGG, VMH, KEGG or MetaCyc, so a group may be only a fragment of its pathway.
The model names genes by KEGG entries, such as gvh:HMPREF9231_0303. These are probably homologs, not this organism's own genes.

reaction | equation | compartment | EC | gene rule | PMID
ACCOACr | Acetyl-CoA + ATP + H2CO3 -> Malonyl-CoA + ADP + Phosphate + H+ | cytosol | 6.4.1.2 | gvh:HMPREF9231_0303 | -
FabD | H+ + Malonyl-CoA + ACP <-> CoA + Malonyl-acyl-carrierprotein- | cytosol | 2.3.1.39, 2.3.1.85, 2.3.1.86 | gvh:HMPREF9231_0305 | -
3-oxoacyl-[acyl-carrier-protein] synthase | Myristoyl-ACP + Malonyl-acyl-carrierprotein- <-> 3-oxohexadecanoyl-acp + CO2 + ACP | cytosol | 2.3.1.179, 2.3.1.180, 2.3.1.41 | gvh:HMPREF9231_0305 | -
(3R)-3-Hydroxypalmitoyl-[acyl-carrier-protein]:NADP+ oxidoreductase | R-3-hydroxypalmitoyl-acyl-carrierprotein- + NADP + 2 H+ <-> NADPH + 3-oxohexadecanoyl-acp | cytosol | 1.1.1.100, 2.3.1.85, 2.3.1.86 | gvh:HMPREF9231_0305 | -
Acetoacetyl-[Acyl-Carrier Protein] Synthase | Acetyl-ACP + Malonyl-acyl-carrierprotein- <-> Acetoacetyl-ACP + CO2 + ACP | cytosol | 2.3.1.179, 2.3.1.180, 2.3.1.41 | gvh:HMPREF9231_0305 | -
(3R)-3-Hydroxybutanoyl-[acyl-carrier protein]:NADP+ oxidoreductase | (R)-3-Hydroxybutanoyl-[acyl-carrier protein] + NADP <-> NADPH + Acetoacetyl-ACP | cytosol | 1.1.1.100, 2.3.1.85, 2.3.1.86 | gvh:HMPREF9231_0305 | -
3-Oxoacyl-[Acyl-Carrier-Protein] Synthase Homolog | hexadecanoyl-acp + H+ + Malonyl-acyl-carrierprotein- <-> 3-Oxostearoyl-[acp] + CO2 + ACP | cytosol | 2.3.1.-, 2.3.1.179, 2.3.1.41 | gvh:HMPREF9231_0305 | -
Beta-Ketoacyl-Acp Synthetase | Dodecanoyl-ACP + Malonyl-acyl-carrierprotein- <-> CO2 + 3-oxotetradecanoyl-acp + ACP | cytosol | 2.3.1.179, 2.3.1.180, 2.3.1.41 | gvh:HMPREF9231_0305 | -
3-Oxo-Meristoyl-[Acyl-Carrier Protein] Reductase | HMA + NADP <-> 3-oxotetradecanoyl-acp + NADPH | cytosol | 1.1.1.100, 2.3.1.85, 2.3.1.86 | gvh:HMPREF9231_0305 | -
3-oxo-dodecanoyl-[acyl-carrier protein] synthase | Decanoyl-ACP + Malonyl-acyl-carrierprotein- <-> CO2 + 3-oxododecanoyl-acp + ACP | cytosol | 2.3.1.179, 2.3.1.180, 2.3.1.41 | gvh:HMPREF9231_0305 | -
3-Oxo-Dodecanoyl-[Acyl-Carrier Protein] Reductase | D-3-Hydroxydodecanoyl-[acp] + NADP <-> 3-oxododecanoyl-acp + NADPH | cytosol | 1.1.1.100, 2.3.1.85, 2.3.1.86 | gvh:HMPREF9231_0305 | -
3-oxo-decanoyl-[acyl-carrier protein] synthase | Octanoyl-ACP + Malonyl-acyl-carrierprotein- <-> 3-oxodecanoyl-acp + CO2 + ACP | cytosol | 2.3.1.179, 2.3.1.180, 2.3.1.41 | gvh:HMPREF9231_0305 | -
(3R)-3-Hydroxydecanoyl-[acyl-carrier-protein]:NADP+ oxidoreductase | (R)-3-Hydroxydecanoyl-[acyl-carrier protein] + NADP <-> NADPH + H+ + 3-oxodecanoyl-acp | cytosol | 1.1.1.100, 2.3.1.85, 2.3.1.86 | gvh:HMPREF9231_0305 | -
3-oxoacyl-[acyl-carrier-protein] synthase III, beta-ketoacyl-ACP synthase III / 3-ketoacyl-acyl carrier protein synthase III (KAS III) | Acetyl-CoA + ACP <-> CoA + Acetyl-ACP | cytosol | 2.3.1.179, 2.3.1.180, 2.3.1.38 | gvh:HMPREF9231_0305 | -
3-oxo-hexanoyl-[acyl-carrier protein] synthase | Butyryl-ACP + Malonyl-acyl-carrierprotein- <-> 3-Oxohexanoyl-[acp] + CO2 + ACP | cytosol | 2.3.1.179, 2.3.1.180, 2.3.1.41 | gvh:HMPREF9231_0305 | -
3-Hydroxyhexanoyl-[Acyl-Carrier Protein] Reductase | NADP + D-3-Hydroxyhexanoyl-[acp] <-> NADPH + 3-Oxohexanoyl-[acp] | cytosol | 1.1.1.100, 2.3.1.85, 2.3.1.86 | gvh:HMPREF9231_0305 | -
3-oxo-octanoyl-[acyl-carrier protein] synthase | H+ + Hexanoyl-ACP + Malonyl-acyl-carrierprotein- <-> CO2 + 3-oxooctanoyl-acp + ACP | cytosol | 2.3.1.179, 2.3.1.180, 2.3.1.41 | gvh:HMPREF9231_0305 | -
(3R)-3-Hydroxyoctanoyl-[acyl-carrier-protein]:NADP+ oxidoreductase | (R)-3-Hydroxyoctanoyl-[acyl-carrier protein] + NADP <-> 3-oxooctanoyl-acp + NADPH + H+ | cytosol | 1.1.1.100, 2.3.1.85, 2.3.1.86 | gvh:HMPREF9231_0305 | -
Acyl-Coenzyme A Ligase | Palmitate + ATP + CoA -> Palmitoyl-CoA + PPi + AMP + H+ | cytosol | 6.2.1.3 | gvg:HMPREF0421_20805 or gvh:HMPREF9231_0620 or gvh:HMPREF9231_0834 | -
Trans Dodec-2-Enoyl-[Acp] Reductase | Dodecanoyl-ACP + NAD <-> (2E)-Dodecenoyl-[acp] + NADH + 2 H+ | cytosol | 1.3.1.9, 2.3.1.86 | gvh:HMPREF9231_0305 | -
Fatty-Acid Synthase | D-3-Hydroxydodecanoyl-[acp] <-> H2O + (2E)-Dodecenoyl-[acp] | cytosol | 2.3.1.85, 2.3.1.86, 4.2.1.58 | gvh:HMPREF9231_0305 | -
2enoyl-acp reductase (c10:0) | Decanoyl-ACP + NAD <-> (2E)-Decenoyl-[acp] + NADH + 2 H+ | cytosol | 1.3.1.9, 2.3.1.86 | gvh:HMPREF9231_0305 | -
Fatty-Acid Synthase | (R)-3-Hydroxydecanoyl-[acyl-carrier protein] <-> H2O + H+ + (2E)-Decenoyl-[acp] | cytosol | 2.3.1.85, 2.3.1.86, 4.2.1.58 | gvh:HMPREF9231_0305 | -
Fatty-Acid Synthase | (R)-3-Hydroxyoctanoyl-[acyl-carrier protein] <-> (2E)-Octenoyl-[acp] + H2O | cytosol | 2.3.1.85, 2.3.1.86, 4.2.1.58 | gvh:HMPREF9231_0305 | -
Trans Oct-2-Enoyl-[Acp] Reductase | Octanoyl-ACP + NAD <-> NADH + H+ + (2E)-Octenoyl-[acp] | cytosol | 1.3.1.9, 2.3.1.86 | gvh:HMPREF9231_0305 | -
Fatty-Acid Synthase | HMA <-> (2E)-Tetradecenoyl-[acp] + H2O | cytosol | 2.3.1.85, 2.3.1.86, 4.2.1.59 | gvh:HMPREF9231_0305 | -
C-acyltransferase(decarboxylating, oxoacyl- and enoyl-reducing) | NAD + Myristoyl-ACP <-> NADH + 2 H+ + (2E)-Tetradecenoyl-[acp] | cytosol | 1.3.1.9, 2.3.1.86 | gvh:HMPREF9231_0305 | -
2enoyl-acp reductase (c16:0) | NAD + hexadecanoyl-acp <-> (2E)-Hexadecenoyl-[acp] + NADH + H+ | cytosol | 1.3.1.9, 2.3.1.86 | gvh:HMPREF9231_0305 | -
Fatty-Acid Synthase | 2 H+ + R-3-hydroxypalmitoyl-acyl-carrierprotein- <-> H2O + (2E)-Hexadecenoyl-[acp] | cytosol | 2.3.1.85, 2.3.1.86, 4.2.1.61 | gvh:HMPREF9231_0305 | -
Trans Hex-2-Enoyl-[Acp]-Reductase | Hexanoyl-ACP + NAD <-> (2E)-Hexenoyl-[acp] + NADH + H+ | cytosol | 1.3.1.9, 2.3.1.86 | gvh:HMPREF9231_0305 | -
Fatty-Acid Synthase | D-3-Hydroxyhexanoyl-[acp] <-> H2O + (2E)-Hexenoyl-[acp] | cytosol | 2.3.1.85, 2.3.1.86, 4.2.1.58 | gvh:HMPREF9231_0305 | -
2enoyl-acp reductase (c4:0) | Butyryl-ACP + NAD <-> But-2-enoyl-[acyl-carrier protein] + NADH + 2 H+ | cytosol | 1.3.1.9, 2.3.1.86 | gvh:HMPREF9231_0305 | -
Crotonoyl-[Acyl-Carrier-Protein] Hydratase | (R)-3-Hydroxybutanoyl-[acyl-carrier protein] <-> H2O + But-2-enoyl-[acyl-carrier protein] | cytosol | 4.2.1.58 | gvh:HMPREF9231_0305 | -

Genes: gvh:HMPREF9231_0303, gvg:HMPREF0421_20805, gvh:HMPREF9231_0620, gvh:HMPREF9231_0834, gvh:HMPREF9231_0305